Starch and sucrose metabolism - Klebsiella sp. X13
KEGG pathway rao00500
Organism: Klebsiella sp. X13 (Prokaryotes > Bacteria > Enterobacteria > Klebsiella)
Derived from the reference map by orthology, which does not show that the pathway is active here.
Class: Metabolism > Carbohydrate metabolism

Glycogen biosynthesis, glucose-1P => glycogen/starch (module M00854, complete in this genome):
(1) D-Glucose 1-phosphate => UDP-glucose. UTP + D-Glucose 1-phosphate <=> Diphosphate + UDP-glucose (R00289, EC 2.7.7.9). Catalysed by UTP--glucose-1-phosphate uridylyltransferase: DSD31_08395, DSD31_10360.
(2) UDP-glucose => Amylose. Reaction R00292. No gene is listed for this step.
(3) From the substrate of step 1: D-Glucose 1-phosphate => ADP-glucose. ATP + D-Glucose 1-phosphate <=> Diphosphate + ADP-glucose (R00948, EC 2.7.7.27). Catalysed by glucose-1-phosphate adenylyltransferase: glgC (DSD31_01795).
(4) ADP-glucose => Amylose. ADP-glucose + Amylose <=> ADP + Amylose (R02421, EC 2.4.1.21). Catalysed by starch synthase: DSD31_01800.
(5) Amylose <=> Starch (R02110, EC 2.4.1.18). Catalysed by 1,4-alpha-glucan branching enzyme: glgB (DSD31_01785).

Glycogen degradation, glycogen => glucose-6P (module M00855, complete in this genome):
(1) Starch => D-Glucose 1-phosphate. Starch + Orthophosphate <=> Amylose + D-Glucose 1-phosphate (R02111, EC 2.4.1.1). Catalysed by glycogen phosphorylase: DSD31_01805, DSD31_01835; 4-alpha-glucanotransferase: DSD31_01840; pullulanase: pulA (DSD31_21055); glycogen debranching enzyme: DSD31_01790.
(2) D-Glucose 1-phosphate <=> D-Glucose 6-phosphate (R08639, EC 5.4.2.2). Catalysed by phosphoglucomutase: DSD31_18040.

Further reactions:
D-Glucose => D-Glucose 6-phosphate. ATP + D-Glucose <=> ADP + D-Glucose 6-phosphate (R00299, EC 2.7.1.2). Catalysed by glucokinase: DSD31_07130; glucokinase: DSD31_08860.
alpha,alpha-Trehalose => D-Glucose. alpha,alpha-Trehalose + H2O <=> 2 D-Glucose (R00010, EC 3.2.1.28). Catalysed by alpha,alpha-trehalase: DSD31_01315, DSD31_09790.
D-Glucose 6-phosphate <=> D-Fructose 6-phosphate (R00771, EC 5.3.1.9). Catalysed by glucose-6-phosphate isomerase: DSD31_24285; glucose-6-phosphate isomerase, archaeal: DSD31_21750, DSD31_21755.
UDP-glucose + D-Glucose 6-phosphate => alpha,alpha'-Trehalose 6-phosphate. UDP-glucose + alpha-D-Glucose 6-phosphate <=> UDP + alpha,alpha'-Trehalose 6-phosphate (R02737, EC 2.4.1.15). Catalysed by trehalose 6-phosphate synthase: DSD31_09220.
alpha,alpha'-Trehalose 6-phosphate => D-Glucose + D-Glucose 6-phosphate. H2O + alpha,alpha'-Trehalose 6-phosphate <=> D-Glucose + D-Glucose 6-phosphate (R00837, EC 3.2.1.122, 3.2.1.93). Catalysed by trehalose-6-phosphate hydrolase: treC (DSD31_23140); maltose-6'-phosphate glucosidase: DSD31_00095.
alpha,alpha'-Trehalose 6-phosphate => alpha,alpha-Trehalose. alpha,alpha'-Trehalose 6-phosphate + H2O <=> alpha,alpha-Trehalose + Orthophosphate (R02778, EC 3.1.3.12). Catalysed by trehalose 6-phosphate phosphatase: DSD31_09215.
alpha,alpha-Trehalose => alpha,alpha'-Trehalose 6-phosphate. alpha,alpha-Trehalose + Protein N(pi)-phospho-L-histidine <=> alpha,alpha'-Trehalose 6-phosphate + Protein histidine (R02780, EC 2.7.1.201). Catalysed by sugar PTS system EIIA component: DSD31_06980; trehalose PTS system EIIBC or EIIBCA component: DSD31_23135.
Cellobiose => D-Glucose. Cellobiose + H2O <=> 2 D-Glucose (R00306, EC 3.2.1.21). Catalysed by beta-glucosidase: DSD31_08065, DSD31_14910.
Cellobiose => 6-Phospho-beta-D-glucosyl-(1,4)-D-glucose. Protein N(pi)-phospho-L-histidine + Cellobiose <=> Protein histidine + 6-Phospho-beta-D-glucosyl-(1,4)-D-glucose (R11172, EC 2.7.1.205). Catalysed by cellobiose PTS system EIIA component: DSD31_00290, DSD31_07300, DSD31_15085, DSD31_24525; cellobiose PTS system EIIB component: DSD31_00300, DSD31_07290, DSD31_14725, DSD31_15095, DSD31_23155, DSD31_24520; cellobiose PTS system EIIC component: DSD31_00295, DSD31_07295, DSD31_15090, DSD31_22075, celB (DSD31_23145).
6-Phospho-beta-D-glucosyl-(1,4)-D-glucose => D-Glucose 6-phosphate + D-Glucose. 6-Phospho-beta-D-glucosyl-(1,4)-D-glucose + H2O <=> D-Glucose + D-Glucose 6-phosphate (R00839, EC 3.2.1.86). Catalysed by 6-phospho-beta-glucosidase: DSD31_15075, DSD31_23150; 6-phospho-beta-glucosidase: DSD31_04315, DSD31_05455, DSD31_06755, DSD31_08025, DSD31_17375, DSD31_19085.
Cellodextrin => Cellobiose + D-Glucose. Cellodextrin + (n-2) H2O <=> (n-2) D-Glucose + Cellobiose (R02887, EC 3.2.1.21). Catalysed by beta-glucosidase: DSD31_08065, DSD31_14910.
Starch <=> Dextrin + Maltose (R02112, EC 3.2.1.1). Catalysed by alpha-amylase: DSD31_00965, DSD31_09060.
Maltose => D-Glucose. Maltose + H2O <=> 2 D-Glucose (R00028, EC 3.2.1.20). Catalysed by alpha-glucosidase: DSD31_17345, DSD31_20090.
Maltose => Maltose 6'-phosphate. Protein N(pi)-phospho-L-histidine + Maltose <=> Protein histidine + Maltose 6'-phosphate (R04111, EC 2.7.1.208). Catalysed by alpha-glucoside PTS system EIICB component: DSD31_00090, DSD31_00510; sugar PTS system EIIA component: DSD31_06980; maltose/glucose PTS system EIICB component: DSD31_05170, DSD31_11650.
Maltose 6'-phosphate => D-Glucose + D-Glucose 6-phosphate. H2O + Maltose 6'-phosphate <=> D-Glucose + D-Glucose 6-phosphate (R00838, EC 3.2.1.122). Catalysed by maltose-6'-phosphate glucosidase: DSD31_00095.
Maltose => D-Glucose + Amylose. Amylose + n D-Glucose <=> n Maltose (R05196, EC 2.4.1.25). Catalysed by 4-alpha-glucanotransferase: DSD31_01840.
Maltodextrin => Maltose. Maltodextrin + H2O <=> Maltose (R11262, EC 3.2.1.1). Catalysed by alpha-amylase: DSD31_00965, DSD31_09060.
Sucrose => D-Glucose + D-Fructose. Sucrose + H2O <=> D-Fructose + D-Glucose (R00801, EC 3.2.1.20, 3.2.1.26). Catalysed by alpha-glucosidase: DSD31_17345, DSD31_20090; beta-fructofuranosidase: DSD31_04730, DSD31_19070.
D-Fructose => D-Fructose 6-phosphate. ATP + D-Fructose <=> ADP + D-Fructose 6-phosphate (R00760, EC 2.7.1.4). Catalysed by fructokinase: DSD31_19055, DSD31_20130.
Sucrose => Sucrose 6-phosphate. Sucrose + Protein N(pi)-phospho-L-histidine <=> Sucrose 6-phosphate + Protein histidine (R00811, EC 2.7.1.211). Catalysed by sucrose PTS system EIIBCA or EIIBC component: DSD31_19065.
Sucrose 6-phosphate => D-Fructose + D-Glucose 6-phosphate. Sucrose 6-phosphate + H2O <=> D-Fructose + D-Glucose 6-phosphate (R03921, EC 3.2.1.26). Catalysed by beta-fructofuranosidase: DSD31_04730, DSD31_19070.
UDP-glucose => Cellulose. UDP-glucose + Cellulose <=> UDP + Cellulose (R02889, EC 2.4.1.12). Catalysed by cellulose synthase (UDP-forming): bcsA (DSD31_01185), DSD31_01245.
beta-D-Glucoside => D-Glucose. beta-D-Glucoside + H2O <=> D-Glucose + ROH (R03527, EC 3.2.1.21). Catalysed by beta-glucosidase: DSD31_08065, DSD31_14910.

Modules complete in this genome:
Glycogen degradation, glycogen => glucose-6P (M00855)
Glycogen biosynthesis, glucose-1P => glycogen/starch (M00854)
